AGORA2 Sarcina nov ERR2221248: Glycerophospholipid metabolism (part 2 of 2)
Organism: Sarcina nov ERR2221248
161 reactions and 23 genes.

- H+ + Phosphatidylserine (14-methyl-hexadecanoyl, anteiso-C17) -> CO2 + Phosphatidylethanolamine (14-methyl-hexadecanoyl, anteiso-C17) in the cytosol. anteisoheptadecanoyl-phosphatidylserine decarboxylase (EC 4.1.1.65), no gene assigned.
- Glycerol 3-phosphate + H+ + fa1coa,Iso-C14:0 CoA Isotetradecanoyl-CoA -> 1-isotetradecanoyl-sn-glycerol 3-phosphate (12-methyl-tridecanoyl, iso-C14) + CoA in the cytosol. isotetradecanoyl-glycerol-3-phosphate O-acyltransferase (EC 2.3.1.15), encoded by unknown gene and ERR2221248.contigs.RAST.CDS.1912.
- 1-isotetradecanoyl-sn-glycerol 3-phosphate (12-methyl-tridecanoyl, iso-C14) + fa1coa,Iso-C14:0 CoA Isotetradecanoyl-CoA -> CoA + H+ + 1,2-diisotetradecanoyl-sn-glycerol 3-phosphate (12-methyl-tridecanoyl, iso-C14) in the cytosol. isotetradecanoyl-1-acylglycerol-3-phosphate O-acyltransferase (EC 2.3.1.51), encoded by ERR2221248.contigs.RAST.CDS.1249 or ERR2221248.contigs.RAST.CDS.702.
- CTP + H+ + 1,2-diisotetradecanoyl-sn-glycerol 3-phosphate (12-methyl-tridecanoyl, iso-C14) -> CDP-1,2-diisotetradecanoylglycerol (12-methyl-tridecanoyl, iso-C14) + Diphosphate in the cytosol. isotetradecanoyl-phosphatidate cytidylyltransferase (EC 2.7.7.41), encoded by ERR2221248.contigs.RAST.CDS.1938.
- CDP-1,2-diisotetradecanoylglycerol (12-methyl-tridecanoyl, iso-C14) + Glycerol 3-phosphate -> CMP + H+ + Phosphatidylglycerophosphate (12-methyltridecanoyl, iso-C14) in the cytosol. isotetradecanoyl-CDPdiacylglycerolsn-glycerol-3-phosphate 3-phosphatidyltransferase (EC 2.7.8.5), encoded by ERR2221248.contigs.RAST.CDS.1959 or ERR2221248.contigs.RAST.CDS.194.
- CDP-1,2-diisotetradecanoylglycerol (12-methyl-tridecanoyl, iso-C14) + L-serine -> CMP + H+ + Phosphatidylserine (12-methyl-tridecanoyl, iso-C14) in the cytosol. isotetradecanoyl-CDPdiacylglycerol-serine O-phosphatidyltransferase (EC 2.7.8.8), encoded by ERR2221248.contigs.RAST.CDS.712.
- Glycerol 3-phosphate + H+ + fa3coa,Iso-C15:0 CoA Isopentadecanoyl-CoA -> 1-isopentadecanoyl-sn-glycerol 3-phosphate (13-methyl-tetradecanoyl, iso-C15) + CoA in the cytosol. isopentadecanoyl-glycerol-3-phosphate O-acyltransferase (EC 2.3.1.15), encoded by unknown gene and ERR2221248.contigs.RAST.CDS.1912.
- 1-isopentadecanoyl-sn-glycerol 3-phosphate (13-methyl-tetradecanoyl, iso-C15) + fa3coa,Iso-C15:0 CoA Isopentadecanoyl-CoA -> CoA + H+ + 1,2-diisopentadecanoyl-sn-glycerol 3-phosphate (13-methyl-tetradecanoyl, iso-C15) in the cytosol. isopentadecanoyl-1-acylglycerol-3-phosphate O-acyltransferase (EC 2.3.1.51), encoded by ERR2221248.contigs.RAST.CDS.1249 or ERR2221248.contigs.RAST.CDS.702.
- CTP + H+ + 1,2-diisopentadecanoyl-sn-glycerol 3-phosphate (13-methyl-tetradecanoyl, iso-C15) -> CDP-1,2-diisopentadecanoylglycerol (13-methyl-tetradecanoyl, iso-C15) + Diphosphate in the cytosol. isopentadecanoyl-phosphatidate cytidylyltransferase (EC 2.7.7.41), encoded by ERR2221248.contigs.RAST.CDS.1938.
- CDP-1,2-diisopentadecanoylglycerol (13-methyl-tetradecanoyl, iso-C15) + Glycerol 3-phosphate -> CMP + H+ + Phosphatidylglycerophosphate (13-methyltetradecanoyl, iso-C15) in the cytosol. isopentadecanoyl-CDPdiacylglycerolsn-glycerol-3-phosphate 3-phosphatidyltransferase (EC 2.7.8.5), encoded by ERR2221248.contigs.RAST.CDS.1959 or ERR2221248.contigs.RAST.CDS.194.
- CDP-1,2-diisopentadecanoylglycerol (13-methyl-tetradecanoyl, iso-C15) + L-serine -> CMP + H+ + Phosphatidylserine (13-methyl-tetradecanoyl, iso-C15) in the cytosol. isopentadecanoyl-CDPdiacylglycerol-serine O-phosphatidyltransferase (EC 2.7.8.8), encoded by ERR2221248.contigs.RAST.CDS.712.
- Glycerol 3-phosphate + H+ + fa6coa,Iso-C16:0 CoA Isohexadecanoyl-CoA -> 1-isohexadecanoyl-sn-glycerol 3-phosphate (14-methyl-pentadecanoyl, iso-C16) + CoA in the cytosol. isohexadecanoyl-glycerol-3-phosphate O-acyltransferase (EC 2.3.1.15), encoded by ERR2221248.contigs.RAST.CDS.1912 and unknown gene.
- 1-isohexadecanoyl-sn-glycerol 3-phosphate (14-methyl-pentadecanoyl, iso-C16) + fa6coa,Iso-C16:0 CoA Isohexadecanoyl-CoA -> CoA + H+ + 1,2-diisohexadecanoyl-sn-glycerol 3-phosphate (14-methyl-pentadecanoyl, iso-C16) in the cytosol. isohexadecanoyl-1-acylglycerol-3-phosphate O-acyltransferase (EC 2.3.1.51), encoded by ERR2221248.contigs.RAST.CDS.1249 or ERR2221248.contigs.RAST.CDS.702.
- CTP + H+ + 1,2-diisohexadecanoyl-sn-glycerol 3-phosphate (14-methyl-pentadecanoyl, iso-C16) -> CDP-1,2-diisohexadecanoylglycerol (14-methyl-pentadecanoyl, iso-C16) + Diphosphate in the cytosol. isohexadecanoyl-phosphatidate cytidylyltransferase (EC 2.7.7.41), encoded by ERR2221248.contigs.RAST.CDS.1938.
- CDP-1,2-diisohexadecanoylglycerol (14-methyl-pentadecanoyl, iso-C16) + Glycerol 3-phosphate -> CMP + H+ + Phosphatidylglycerophosphate (14-methylpentadecanoyl, iso-C16) in the cytosol. isohexadecanoyl-CDPdiacylglycerolsn-glycerol-3-phosphate 3-phosphatidyltransferase (EC 2.7.8.5), encoded by ERR2221248.contigs.RAST.CDS.1959 or ERR2221248.contigs.RAST.CDS.194.
- CDP-1,2-diisohexadecanoylglycerol (14-methyl-pentadecanoyl, iso-C16) + L-serine -> CMP + H+ + Phosphatidylserine (14-methyl-pentadecanoyl, iso-C16) in the cytosol. isohexadecanoyl-CDPdiacylglycerol-serine O-phosphatidyltransferase (EC 2.7.8.8), encoded by ERR2221248.contigs.RAST.CDS.712.
- Glycerol 3-phosphate + fa11coa, Iso-C17:0 CoA Isoheptadecanoyl-CoA -> 1-isoheptadecanoyl-sn-glycerol 3-phosphate (15-methyl-hexadecanoyl, iso-C17) + CoA in the cytosol. isoheptadecanoyl-glycerol-3-phosphate O-acyltransferase (EC 2.3.1.15), encoded by ERR2221248.contigs.RAST.CDS.1912 and unknown gene.
- 1-isoheptadecanoyl-sn-glycerol 3-phosphate (15-methyl-hexadecanoyl, iso-C17) + fa11coa, Iso-C17:0 CoA Isoheptadecanoyl-CoA -> CoA + 1,2-diisoheptadecanoyl-sn-glycerol 3-phosphate (15-methyl-hexadecanoyl, iso-C17) in the cytosol. isoheptadecanoyl-1-acylglycerol-3-phosphate O-acyltransferase (EC 2.3.1.51), encoded by ERR2221248.contigs.RAST.CDS.702 or ERR2221248.contigs.RAST.CDS.1249.
- CTP + H+ + 1,2-diisoheptadecanoyl-sn-glycerol 3-phosphate (15-methyl-hexadecanoyl, iso-C17) -> CDP-1,2-diisoheptadecanoylglycerol (15-methyl-hexadecanoyl, iso-C17) + Diphosphate in the cytosol. isoheptadecanoyl-phosphatidate cytidylyltransferase (EC 2.7.7.41), encoded by ERR2221248.contigs.RAST.CDS.1938.
- CDP-1,2-diisoheptadecanoylglycerol (15-methyl-hexadecanoyl, iso-C17) + Glycerol 3-phosphate -> CMP + H+ + Phosphatidylglycerophosphate (15-methyl-hexadecanoyl, iso-C17) in the cytosol. isoheptadecanoyl-CDPdiacylglycerolsn-glycerol-3-phosphate 3-phosphatidyltransferase (EC 2.7.8.5), encoded by ERR2221248.contigs.RAST.CDS.194 or ERR2221248.contigs.RAST.CDS.1959.
- H2O + Phosphatidylglycerophosphate (15-methyl-hexadecanoyl, iso-C17) -> Phosphatidylglycerol (15-methyl-hexadecanoyl, iso-C17) + phosphate in the cytosol. isoheptadecanoyl-Phosphatidylglycerophosphate phosphohydrolase (EC 3.1.3.27), no gene assigned.
- CDP-1,2-diisoheptadecanoylglycerol (15-methyl-hexadecanoyl, iso-C17) + L-serine -> CMP + H+ + Phosphatidylserine (15-methyl-hexadecanoyl, iso-C17) in the cytosol. isoheptadecanoyl-CDPdiacylglycerol-serine O-phosphatidyltransferase (EC 2.7.8.8), encoded by ERR2221248.contigs.RAST.CDS.712.
- H+ + Phosphatidylserine (15-methyl-hexadecanoyl, iso-C17) -> CO2 + Phosphatidylethanolamine (15-methyl-hexadecanoyl, iso-C17) in the cytosol. isoheptadecanoyl-phosphatidylserine decarboxylase (EC 4.1.1.65), no gene assigned.
- CTP + Glycerol 3-phosphate + H+ -> CDPglycerol + Diphosphate in the cytosol. glycerol-3-phosphate cytidylyltransferase (EC 2.7.7.39), no gene assigned.
- Glycerol 3-phosphate + NADP+ -> Dihydroxyacetone phosphate + H+ + NADPH in the cytosol. glycerol-3-phosphate dehydrogenase (NADP) (EC 1.1.1.94), encoded by ERR2221248.contigs.RAST.CDS.1878.
- CDP-1,2-dioctadecanoylglycerol + L-serine -> CMP + H+ + phosphatidylserine (dioctadecanoyl, n-C18:0) in the cytosol. Phosphatidylserine syntase (n-C18:0) (EC 2.7.8.8), encoded by ERR2221248.contigs.RAST.CDS.712.
- H+ + phosphatidylserine (dioctadecanoyl, n-C18:0) -> CO2 + phosphatidylethanolamine (dioctadecanoyl, n-C18:0) in the cytosol. Phosphatidylserine decarboxylase (n-C18:0) (EC 4.1.1.65), no gene assigned.
- Acetyl-CoA + H2O + 2,3,4,5-Tetrahydrodipicolinate <-> N Acetyl L 2 amino 6 oxopimelate + CoA in the cytosol. apolipoprotein N acyl transferase (EC 2.3.1.-), encoded by ERR2221248.contigs.RAST.CDS.2459.
- 1,2-Diacyl-sn-glycerol (didodecanoyl, n-C12:0) + ATP -> ADP + H+ + 1,2-didodecanoyl-sn-glycerol 3-phosphate in the cytosol. diacylglycerol kinase (n-C12:0) (EC 2.7.1.107), encoded by ERR2221248.contigs.RAST.CDS.2212.
- 1,2-Diacyl-sn-glycerol (ditetradecanoyl, n-C14:0) + ATP -> ADP + H+ + 1,2-ditetradecanoyl-sn-glycerol 3-phosphate in the cytosol. diacylglycerol kinase (n-C14:0) (EC 2.7.1.107), encoded by ERR2221248.contigs.RAST.CDS.2212.
- 1,2-Diacyl-sn-glycerol (ditetradec-7-enoyl, n-C14:1) + ATP -> ADP + H+ + 1,2-ditetradec-7-enoyl-sn-glycerol 3-phosphate in the cytosol. diacylglycerol kinase (n-C14:1) (EC 2.7.1.107), encoded by ERR2221248.contigs.RAST.CDS.2212.
- 1,2-Diacyl-sn-glycerol (dihexadecanoyl, n-C16:0) + ATP -> ADP + H+ + 1,2-dihexadecanoyl-sn-glycerol 3-phosphate in the cytosol. diacylglycerol kinase (n-C16:0) (EC 2.7.1.107), encoded by ERR2221248.contigs.RAST.CDS.2212.
- 1,2-Diacyl-sn-glycerol (dihexadec-9-enoyl, n-C16:1) + ATP -> ADP + H+ + 1,2-dihexadec-9-enoyl-sn-glycerol 3-phosphate in the cytosol. diacylglycerol kinase (n-C16:1) (EC 2.7.1.107), encoded by ERR2221248.contigs.RAST.CDS.2212.
- 1,2-Diacyl-sn-glycerol (dioctadecanoyl, n-C18:0) + ATP -> ADP + H+ + 1,2-dioctadecanoyl-sn-glycerol 3-phosphate in the cytosol. diacylglycerol kinase (n-C18:0) (EC 2.7.1.107), encoded by ERR2221248.contigs.RAST.CDS.2212.
- 1,2-Diacyl-sn-glycerol (dioctadec-11-enoyl, n-C18:1) + ATP -> ADP + H+ + 1,2-dioctadec-11-enoyl-sn-glycerol 3-phosphate in the cytosol. diacylglycerol kinase (n-C18:1) (EC 2.7.1.107), encoded by ERR2221248.contigs.RAST.CDS.2212.
- sn-Glycero-3-phosphocholine + H2O -> Choline + Glycerol 3-phosphate + H+ in the cytosol. Glycerophosphodiester Phosphodiesterase (Glycerophosphocholine) (EC 3.1.4.2, 3.1.4.46), encoded by ERR2221248.contigs.RAST.CDS.2428 or ERR2221248.contigs.RAST.CDS.985.
- 1,2-Dianteisoheptadecanoyl-sn-glycerol + ATP -> ADP + H+ + 1,2-dianteisoheptadecanoyl-sn-glycerol 3-phosphate (14-methyl-hexadecanoyl, anteiso-C17) in the cytosol. anteisoheptadecanoyl-Diacylglycerol kinase (EC 2.7.1.107), encoded by ERR2221248.contigs.RAST.CDS.2212.
- 1,2-Dianteisopentadecanoyl-sn-glycerol + ATP -> ADP + H+ + 1,2-dianteisopentadecanoyl-sn-glycerol 3-phosphate (12-methyl-tetradecanoyl, anteiso-C15) in the cytosol. anteisopentadecanoyl-Diacylglycerol kinase (EC 2.7.1.107), encoded by ERR2221248.contigs.RAST.CDS.2212.
- 1,2-Diisoheptadecanoyl-sn-glycerol + ATP -> ADP + H+ + 1,2-diisoheptadecanoyl-sn-glycerol 3-phosphate (15-methyl-hexadecanoyl, iso-C17) in the cytosol. isoheptadecanoyl-Diacylglycerol kinase (EC 2.7.1.107), encoded by ERR2221248.contigs.RAST.CDS.2212.
- 1,2-Diisohexadecanoyl-sn-glycerol + ATP -> ADP + H+ + 1,2-diisohexadecanoyl-sn-glycerol 3-phosphate (14-methyl-pentadecanoyl, iso-C16) in the cytosol. isohexadecanoyl-Diacylglycerol kinase (EC 2.7.1.107), encoded by ERR2221248.contigs.RAST.CDS.2212.
- 1,2-Diisopentadecanoyl-sn-glycerol + ATP -> ADP + H+ + 1,2-diisopentadecanoyl-sn-glycerol 3-phosphate (13-methyl-tetradecanoyl, iso-C15) in the cytosol. isopentadecanoyl-Diacylglycerol kinase (EC 2.7.1.107), encoded by ERR2221248.contigs.RAST.CDS.2212.
- 1,2-Diisotetradecanoyl-sn-glycerol + ATP -> ADP + H+ + 1,2-diisotetradecanoyl-sn-glycerol 3-phosphate (12-methyl-tridecanoyl, iso-C14) in the cytosol. isotetradecanoyl-Diacylglycerol kinase (EC 2.7.1.107), encoded by ERR2221248.contigs.RAST.CDS.2212.
- 1-Acyl-sn-glycero-3-phosphoethanolamine (n-C12:0) + H2O -> laurate + sn-Glycero-3-phosphoethanolamine + H+ in the cytosol. Lysophospholipase L1 (2-acylglycerophosphoethanolamine, n-C12:0) (EC 3.1.1.5), encoded by ERR2221248.contigs.RAST.CDS.2241 or ERR2221248.contigs.RAST.CDS.2600.
- sn-Glycero-3-phosphoethanolamine + H2O -> Ethanolamine + Glycerol 3-phosphate + H+ in the cytosol. Glycerophosphodiester phosphodiesterase (Glycerophosphoethanolamine) (EC 3.1.4.46), encoded by ERR2221248.contigs.RAST.CDS.2428 or ERR2221248.contigs.RAST.CDS.985.
- 1-Acyl-sn-glycero-3-phosphoethanolamine (n-C14:0) + H2O -> sn-Glycero-3-phosphoethanolamine + H+ + tetradecanoate (n-C14:0) in the cytosol. Lysophospholipase L1 (2-acylglycerophosphoethanolamine, n-C14:0) (EC 3.1.1.5), encoded by ERR2221248.contigs.RAST.CDS.2241 or ERR2221248.contigs.RAST.CDS.2600.
- 1-Acyl-sn-glycero-3-phosphoethanolamine (n-C14:1) + H2O -> sn-Glycero-3-phosphoethanolamine + H+ + tetradecenoate (n-C14:1) in the cytosol. Lysophospholipase L1 (2-acylglycerophosphoethanolamine, n-C14:1) (EC 3.1.1.5), encoded by ERR2221248.contigs.RAST.CDS.2241 or ERR2221248.contigs.RAST.CDS.2600.
- 1-Acyl-sn-glycero-3-phosphoethanolamine (n-C16:0) + H2O -> sn-Glycero-3-phosphoethanolamine + H+ + Hexadecanoate (n-C16:0) in the cytosol. Lysophospholipase L1 (2-acylglycerophosphoethanolamine, n-C16:0) (EC 3.1.1.5), encoded by ERR2221248.contigs.RAST.CDS.2241 or ERR2221248.contigs.RAST.CDS.2600.
- 1-Acyl-sn-glycero-3-phosphoethanolamine (n-C16:1) + H2O -> sn-Glycero-3-phosphoethanolamine + H+ + Hexadecenoate (n-C16:1) in the cytosol. Lysophospholipase L1 (2-acylglycerophosphoethanolamine, n-C16:1) (EC 3.1.1.5), encoded by ERR2221248.contigs.RAST.CDS.2241 or ERR2221248.contigs.RAST.CDS.2600.
- 1-Acyl-sn-glycero-3-phosphoethanolamine (n-C18:0) + H2O -> sn-Glycero-3-phosphoethanolamine + H+ + octadecanoate (n-C18:0) in the cytosol. Lysophospholipase L1 (2-acylglycerophosphoethanolamine, n-C18:0) (EC 3.1.1.5), encoded by ERR2221248.contigs.RAST.CDS.2241 or ERR2221248.contigs.RAST.CDS.2600.
- 1-Acyl-sn-glycero-3-phosphoethanolamine (n-C18:1) + H2O -> sn-Glycero-3-phosphoethanolamine + H+ + octadecenoate (n-C18:1) in the cytosol. Lysophospholipase L1 (2-acylglycerophosphoethanolamine, n-C18:1) (EC 3.1.1.5), encoded by ERR2221248.contigs.RAST.CDS.2241 or ERR2221248.contigs.RAST.CDS.2600.
- 1-Acyl-sn-glycero-3-phosphoglycerol (n-C12:0) + H2O -> laurate + Glycerophosphoglycerol + H+ in the cytosol. Lysophospholipase L1 (2-acylglycerophosphoglycerol, n-C12:0) (EC 3.1.1.5), encoded by ERR2221248.contigs.RAST.CDS.2241 or ERR2221248.contigs.RAST.CDS.2600.
- Glycerophosphoglycerol + H2O -> Glycerol 3-phosphate + Glycerol + H+ in the cytosol. Glycerophosphodiester phosphodiesterase (Glycerophosphoglycerol) (EC 3.1.4.46), encoded by ERR2221248.contigs.RAST.CDS.985 or ERR2221248.contigs.RAST.CDS.2428.
- 1-Acyl-sn-glycero-3-phosphoglycerol (n-C14:0) + H2O -> Glycerophosphoglycerol + H+ + tetradecanoate (n-C14:0) in the cytosol. Lysophospholipase L1 (2-acylglycerophosphoglycerol, n-C14:0) (EC 3.1.1.5), encoded by ERR2221248.contigs.RAST.CDS.2241 or ERR2221248.contigs.RAST.CDS.2600.
- 1-Acyl-sn-glycero-3-phosphoglycerol (n-C14:1) + H2O -> Glycerophosphoglycerol + H+ + tetradecenoate (n-C14:1) in the cytosol. Lysophospholipase L1 (2-acylglycerophosphoglycerol, n-C14:1) (EC 3.1.1.5), encoded by ERR2221248.contigs.RAST.CDS.2241 or ERR2221248.contigs.RAST.CDS.2600.
- 1-Acyl-sn-glycero-3-phosphoglycerol (n-C16:0) + H2O -> Glycerophosphoglycerol + H+ + Hexadecanoate (n-C16:0) in the cytosol. Lysophospholipase L1 (2-acylglycerophosphoglycerol, n-C16:0) (EC 3.1.1.5), encoded by ERR2221248.contigs.RAST.CDS.2241 or ERR2221248.contigs.RAST.CDS.2600.
- 1-Acyl-sn-glycero-3-phosphoglycerol (n-C16:1) + H2O -> Glycerophosphoglycerol + H+ + Hexadecenoate (n-C16:1) in the cytosol. Lysophospholipase L1 (2-acylglycerophosphoglycerol, n-C16:1) (EC 3.1.1.5), encoded by ERR2221248.contigs.RAST.CDS.2241 or ERR2221248.contigs.RAST.CDS.2600.
- 1-Acyl-sn-glycero-3-phosphoglycerol (n-C18:0) + H2O -> Glycerophosphoglycerol + H+ + octadecanoate (n-C18:0) in the cytosol. Lysophospholipase L1 (2-acylglycerophosphoglycerol, n-C18:0) (EC 3.1.1.5), encoded by ERR2221248.contigs.RAST.CDS.2241 or ERR2221248.contigs.RAST.CDS.2600.
- 1-Acyl-sn-glycero-3-phosphoglycerol (n-C18:1) + H2O -> Glycerophosphoglycerol + H+ + octadecenoate (n-C18:1) in the cytosol. Lysophospholipase L1 (2-acylglycerophosphoglycerol, n-C18:1) (EC 3.1.1.5), encoded by ERR2221248.contigs.RAST.CDS.2241 or ERR2221248.contigs.RAST.CDS.2600.
- 2-dodecanoyl-sn-glycerol 3-phosphate + H2O -> laurate + Glycerol 3-phosphate + 2 H+ in the cytosol. Lysophospholipase L2 (2-acylglycerophosphotidate, n-C12:0) (EC 3.1.1.5), encoded by ERR2221248.contigs.RAST.CDS.2241 or ERR2221248.contigs.RAST.CDS.2600.
- 2-tetradecanoyl-sn-glycerol 3-phosphate + H2O -> Glycerol 3-phosphate + 2 H+ + tetradecanoate (n-C14:0) in the cytosol. Lysophospholipase L2 (2-acylglycerophosphotidate, n-C14:0) (EC 3.1.1.5), encoded by ERR2221248.contigs.RAST.CDS.2241 or ERR2221248.contigs.RAST.CDS.2600.
- 2-tetradec-7-enoyl-sn-glycerol 3-phosphate + H2O -> Glycerol 3-phosphate + 2 H+ + tetradecenoate (n-C14:1) in the cytosol. Lysophospholipase L2 (2-acylglycerophosphotidate, n-C14:1) (EC 3.1.1.5), encoded by ERR2221248.contigs.RAST.CDS.2241 or ERR2221248.contigs.RAST.CDS.2600.
- 2-hexadecanoyl-sn-glycerol 3-phosphate + H2O -> Glycerol 3-phosphate + 2 H+ + Hexadecanoate (n-C16:0) in the cytosol. Lysophospholipase L2 (2-acylglycerophosphotidate, n-C16:0) (EC 3.1.1.5), encoded by ERR2221248.contigs.RAST.CDS.2241 or ERR2221248.contigs.RAST.CDS.2600.
- 2-hexadec-9-enoyl-sn-glycerol 3-phosphate + H2O -> Glycerol 3-phosphate + 2 H+ + Hexadecenoate (n-C16:1) in the cytosol. Lysophospholipase L2 (2-acylglycerophosphotidate, n-C16:1) (EC 3.1.1.5), encoded by ERR2221248.contigs.RAST.CDS.2241 or ERR2221248.contigs.RAST.CDS.2600.
- 2-octadecanoyl-sn-glycerol 3-phosphate + H2O -> Glycerol 3-phosphate + 2 H+ + octadecanoate (n-C18:0) in the cytosol. Lysophospholipase L2 (2-acylglycerophosphotidate, n-C18:0) (EC 3.1.1.5), encoded by ERR2221248.contigs.RAST.CDS.2241 or ERR2221248.contigs.RAST.CDS.2600.
- 2-octadec-11-enoyl-sn-glycerol 3-phosphate + H2O -> Glycerol 3-phosphate + 2 H+ + octadecenoate (n-C18:1) in the cytosol. Lysophospholipase L2 (2-acylglycerophosphotidate, n-C18:1) (EC 3.1.1.5), encoded by ERR2221248.contigs.RAST.CDS.2241 or ERR2221248.contigs.RAST.CDS.2600.
- 2-Acyl-sn-glycero-3-phosphoethanolamine (n-C12:0) + H2O -> laurate + sn-Glycero-3-phosphoethanolamine + H+ in the cytosol. Lysophospholipase L2 (2-acylglycerophosphoethanolamine, n-C12:0) (EC 3.1.1.5), encoded by ERR2221248.contigs.RAST.CDS.2241 or ERR2221248.contigs.RAST.CDS.2600.
- 2-Acyl-sn-glycero-3-phosphoethanolamine (n-C14:0) + H2O -> sn-Glycero-3-phosphoethanolamine + H+ + tetradecanoate (n-C14:0) in the cytosol. Lysophospholipase L2 (2-acylglycerophosphoethanolamine, n-C14:0) (EC 3.1.1.5), encoded by ERR2221248.contigs.RAST.CDS.2241 or ERR2221248.contigs.RAST.CDS.2600.
- 2-Acyl-sn-glycero-3-phosphoethanolamine (n-C14:1) + H2O -> sn-Glycero-3-phosphoethanolamine + H+ + tetradecenoate (n-C14:1) in the cytosol. Lysophospholipase L2 (2-acylglycerophosphoethanolamine, n-C14:1) (EC 3.1.1.5), encoded by ERR2221248.contigs.RAST.CDS.2241 or ERR2221248.contigs.RAST.CDS.2600.
- 2-Acyl-sn-glycero-3-phosphoethanolamine (n-C16:0) + H2O -> sn-Glycero-3-phosphoethanolamine + H+ + Hexadecanoate (n-C16:0) in the cytosol. Lysophospholipase L2 (2-acylglycerophosphoethanolamine, n-C16:0) (EC 3.1.1.5), encoded by ERR2221248.contigs.RAST.CDS.2241 or ERR2221248.contigs.RAST.CDS.2600.
- 2-Acyl-sn-glycero-3-phosphoethanolamine (n-C16:1) + H2O -> sn-Glycero-3-phosphoethanolamine + H+ + Hexadecenoate (n-C16:1) in the cytosol. Lysophospholipase L2 (2-acylglycerophosphoethanolamine, n-C16:1) (EC 3.1.1.5), encoded by ERR2221248.contigs.RAST.CDS.2241 or ERR2221248.contigs.RAST.CDS.2600.
- 2-Acyl-sn-glycero-3-phosphoethanolamine (n-C18:0) + H2O -> sn-Glycero-3-phosphoethanolamine + H+ + octadecanoate (n-C18:0) in the cytosol. Lysophospholipase L2 (2-acylglycerophosphoethanolamine, n-C18:0) (EC 3.1.1.5), encoded by ERR2221248.contigs.RAST.CDS.2241 or ERR2221248.contigs.RAST.CDS.2600.
- 2-Acyl-sn-glycero-3-phosphoethanolamine (n-C18:1) + H2O -> sn-Glycero-3-phosphoethanolamine + H+ + octadecenoate (n-C18:1) in the cytosol. Lysophospholipase L2 (2-acylglycerophosphoethanolamine, n-C18:1) (EC 3.1.1.5), encoded by ERR2221248.contigs.RAST.CDS.2241 or ERR2221248.contigs.RAST.CDS.2600.
- 2-Acyl-sn-glycero-3-phosphoglycerol (n-C12:0) + H2O -> laurate + Glycerophosphoglycerol + H+ in the cytosol. Lysophospholipase L2 (2-acylglycerophosphoglycerol, n-C12:0) (EC 3.1.1.5), encoded by ERR2221248.contigs.RAST.CDS.2241 or ERR2221248.contigs.RAST.CDS.2600.
- 2-Acyl-sn-glycero-3-phosphoglycerol (n-C14:0) + H2O -> Glycerophosphoglycerol + H+ + tetradecanoate (n-C14:0) in the cytosol. Lysophospholipase L2 (2-acylglycerophosphoglycerol, n-C14:0) (EC 3.1.1.5), encoded by ERR2221248.contigs.RAST.CDS.2241 or ERR2221248.contigs.RAST.CDS.2600.
- 2-Acyl-sn-glycero-3-phosphoglycerol (n-C14:1) + H2O -> Glycerophosphoglycerol + H+ + tetradecenoate (n-C14:1) in the cytosol. Lysophospholipase L2 (2-acylglycerophosphoglycerol, n-C14:1) (EC 3.1.1.5), encoded by ERR2221248.contigs.RAST.CDS.2241 or ERR2221248.contigs.RAST.CDS.2600.
- 2-Acyl-sn-glycero-3-phosphoglycerol (n-C16:0) + H2O -> Glycerophosphoglycerol + H+ + Hexadecanoate (n-C16:0) in the cytosol. Lysophospholipase L2 (2-acylglycerophosphoglycerol, n-C16:0) (EC 3.1.1.5), encoded by ERR2221248.contigs.RAST.CDS.2241 or ERR2221248.contigs.RAST.CDS.2600.
- 2-Acyl-sn-glycero-3-phosphoglycerol (n-C16:1) + H2O -> Glycerophosphoglycerol + H+ + Hexadecenoate (n-C16:1) in the cytosol. Lysophospholipase L2 (2-acylglycerophosphoglycerol, n-C16:1) (EC 3.1.1.5), encoded by ERR2221248.contigs.RAST.CDS.2241 or ERR2221248.contigs.RAST.CDS.2600.
- 2-Acyl-sn-glycero-3-phosphoglycerol (n-C18:0) + H2O -> Glycerophosphoglycerol + H+ + octadecanoate (n-C18:0) in the cytosol. Lysophospholipase L2 (2-acylglycerophosphoglycerol, n-C18:0) (EC 3.1.1.5), encoded by ERR2221248.contigs.RAST.CDS.2241 or ERR2221248.contigs.RAST.CDS.2600.
- 2-Acyl-sn-glycero-3-phosphoglycerol (n-C18:1) + H2O -> Glycerophosphoglycerol + H+ + octadecenoate (n-C18:1) in the cytosol. Lysophospholipase L2 (2-acylglycerophosphoglycerol, n-C18:1) (EC 3.1.1.5), encoded by ERR2221248.contigs.RAST.CDS.2241 or ERR2221248.contigs.RAST.CDS.2600.